Blautia_7 (cgj-tang/MAMBO_MCMC_run): Alanine, aspartate and glutamate metabolism
Organism: an organism or community that the file does not name
13 reactions and 18 genes.
The model file names no subsystems; reactions are grouped by the subsystem or pathway that their identifiers have in BiGG, VMH, KEGG or MetaCyc, so a group may be only a fragment of its pathway.

1. L-Alanine:NAD+ oxidoreductase (deaminating) (rxn00278_c0), EC 1.4.1.1
   H2O + NAD + L-Alanine ⇌ NADH + NH3 + Pyruvate + H+  (cytosol_0)
   Genes: kb|g.2145.peg.1774

2. N-(L-Argininosuccinate) arginie-lyase (rxn00802_c0), EC 4.3.2.1
   L-Argininosuccinate ⇌ L-Arginine + Fumarate  (cytosol_0)
   Genes: kb|g.2145.peg.760

3. L-Glutamate:ammonia ligase (ADP-forming) (rxn00187_c0), EC 6.3.1.2
   ATP + NH3 + L-Glutamate → ADP + Phosphate + L-Glutamine + H+  (cytosol_0)
   Genes: ((kb|g.2145.peg.2337) or (kb|g.2145.peg.391)) or (kb|g.2145.peg.2148)

4. L-Glutamine:D-fructose-6-phosphate aminotransferase (hexose (rxn00555_c0), EC 2.6.1.16
   L-Glutamine + D-fructose-6-phosphate ⇌ L-Glutamate + D-Glucosamine phosphate  (cytosol_0)
   Genes: kb|g.2145.peg.1029

5. L-Aspartate:2-oxoglutarate aminotransferase (rxn00260_c0), EC 2.6.1.1
   2-Oxoglutarate + L-Aspartate ⇌ L-Glutamate + Oxaloacetate  (cytosol_0)
   Genes: (kb|g.2145.peg.1609) or (kb|g.2145.peg.1522)

6. L-Glutamate:NADP+ oxidoreductase (transaminating) (rxn00085_c0), EC 1.4.1.13
   NADP + 2 L-Glutamate ⇌ NADPH + 2-Oxoglutarate + L-Glutamine + H+  (cytosol_0)
   Genes: unknown gene and ((kb|g.2145.peg.2865) or (kb|g.2145.peg.2428))

7. L-Glutamate:NADP+ oxidoreductase (deaminating) (rxn00184_c0), EC 1.4.1.3, 1.4.1.4
   H2O + NADP + L-Glutamate ⇌ NADPH + NH3 + 2-Oxoglutarate + H+  (cytosol_0)
   Genes: kb|g.2145.peg.1871

8. L-Glutamine amidohydrolase (rxn00189_c0), EC 3.5.1.2, 3.5.1.38, 6.3.5.4
   H2O + L-Glutamine → NH3 + L-Glutamate  (cytosol_0)
   Genes: kb|g.2145.peg.1655

9. L-aspartate:L-glutamine amido-ligase (AMP-forming) (rxn00416_c0), EC 6.3.5.4
   H2O + ATP + L-Aspartate + L-Glutamine → PPi + AMP + L-Glutamate + L-Asparagine  (cytosol_0)
   Genes: (kb|g.2145.peg.687) or (kb|g.2145.peg.2112)

10. L-Asparagine amidohydrolase (rxn00342_c0), EC 3.5.1.1, 3.5.1.38
   H2O + L-Asparagine → NH3 + L-Aspartate  (cytosol_0)
   Genes: kb|g.2145.peg.1832

11. L-Aspartic acid:oxygen oxidoreductase (deaminating) (rxn00262_c0), EC 1.4.3.16, 1.4.3.2
   H2O + O2 + L-Aspartate → NH3 + H2O2 + Oxaloacetate  (cytosol_0)
   Genes: kb|g.2145.peg.12

12. L-Citrulline:L-aspartate ligase (AMP-forming) (rxn01434_c0), EC 6.3.4.5
   ATP + L-Aspartate + Citrulline ⇌ PPi + AMP + L-Argininosuccinate  (cytosol_0)
   Genes: kb|g.2145.peg.2576

13. L-Aspartate:ammonia ligase (AMP-forming) (rxn00340_c0), EC 6.3.1.1, 6.3.5.4
   ATP + NH3 + L-Aspartate → PPi + AMP + L-Asparagine  (cytosol_0)
   Genes: kb|g.2145.peg.2475

Genes: kb|g.2145.peg.760, kb|g.2145.peg.2337, kb|g.2145.peg.391, kb|g.2145.peg.2148, kb|g.2145.peg.12, kb|g.2145.peg.1029, kb|g.2145.peg.1609, kb|g.2145.peg.1522, kb|g.2145.peg.2576, kb|g.2145.peg.2865, kb|g.2145.peg.2428, kb|g.2145.peg.2475, kb|g.2145.peg.1871, kb|g.2145.peg.1655, kb|g.2145.peg.1774, kb|g.2145.peg.687, kb|g.2145.peg.2112, kb|g.2145.peg.1832